Path2Models BMID000000140977: Reactions with no subsystem (part 3 of 9)
Organism: Mycobacterium avium (strain 104)
1084 reactions and 901 genes.

reaction | equation | compartment | EC | gene rule | PMID
MNXR21508_i | H(+) + an enoylglutaryl-[acp] methyl ester + NADPH <=> a glutaryl-[acp] methyl ester + NADP(+) | intracellular | 1.3.1.10 | MetaCyc_GH3Y_3294_MONOMER | -
MNXR62742_i | H(+) + NADPH + a 3-oxo-docosapentaenoyl [acp] <=> NADP(+) + 3R-hydroxy-docosapentaenoyl [acp] | intracellular | 1.1.1.100 | MetaCyc_GH3Y_942_MONOMER or MetaCyc_GH3Y_1650_MONOMER | -
MNXR23876_i | H(+) + NADPH + a trans dodec-2-enoyl-[acp] <=> NADP(+) + a dodecanoyl-[acp] | intracellular | 1.3.1.39 | MetaCyc_GH3Y_30_MONOMER or MetaCyc_GH3Y_217_MONOMER or MetaCyc_GH3Y_600_MONOMER or MetaCyc_GH3Y_644_MONOMER or MetaCyc_GH3Y_650_MONOMER or MetaCyc_GH3Y_971_MONOMER or MetaCyc_GH3Y_1150_MONOMER or MetaCyc_GH3Y_1186_MONOMER or MetaCyc_GH3Y_1328_MONOMER or MetaCyc_GH3Y_1343_MONOMER or MetaCyc_GH3Y_1351_MONOMER or MetaCyc_GH3Y_1592_MONOMER or MetaCyc_GH3Y_1600_MONOMER or MetaCyc_GH3Y_1759_MONOMER or MetaCyc_GH3Y_2547_MONOMER or MetaCyc_GH3Y_2777_MONOMER or MetaCyc_GH3Y_2874_MONOMER or MetaCyc_GH3Y_3000_MONOMER or MetaCyc_GH3Y_3089_MONOMER or MetaCyc_GH3Y_3349_MONOMER or MetaCyc_GH3Y_4592_MONOMER or MetaCyc_GH3Y_4891_MONOMER or MetaCyc_GH3Y_4961_MONOMER or MetaCyc_GH3Y_5018_MONOMER or MetaCyc_GH3Y_5098_MONOMER or MetaCyc_GH3Y_5190_MONOMER or MetaCyc_GH3Y_5220_MONOMER or MetaCyc_GH3Y_5256_MONOMER | -
MNXR23952_i | H(+) + NADH(2-) + a trans dodec-2-enoyl-[acp] <=> a dodecanoyl-[acp] + NAD(+) | intracellular | 1.3.1.9 | - | -
Hydrogen:NAD+ oxidoreductase | H(+) + NADH(2-) <=> NAD(+) + H2 | intracellular | 1.12.1.2, 1.8.1.15 | MetaCyc_GH3Y_5111_MONOMER | -
hydrogen:NADP+ oxidoreductase | H(+) + NADPH <=> NADP(+) + H2 | intracellular | 1.12.1.2, 1.12.1.3 | MetaCyc_GH3Y_5111_MONOMER | -
hydrogen:(acceptor) oxidoreductase | AH2 <=> an oxidized electron acceptor + H2 | intracellular | 1.12.1.2, 1.12.2.1, 1.12.99.6 | MetaCyc_GH3Y_5111_MONOMER | -
MNXR62664_i | an oxidized electron acceptor + cholest-4-en-3-one <=> cholest-dien-3-one + AH2 | intracellular | 1.3.99.4 | MetaCyc_GH3Y_624_MONOMER or MetaCyc_GH3Y_880_MONOMER or MetaCyc_GH3Y_2953_MONOMER or MetaCyc_GH3Y_3039_MONOMER or MetaCyc_GH3Y_4249_MONOMER | -
MNXR61632_i | 3-oxosteroid + an oxidized electron acceptor <=> a 3-oxo-D1-steroid + AH2 | intracellular | 1.3.99.4 | MetaCyc_GH3Y_624_MONOMER or MetaCyc_GH3Y_880_MONOMER or MetaCyc_GH3Y_2953_MONOMER or MetaCyc_GH3Y_3039_MONOMER or MetaCyc_GH3Y_4249_MONOMER | -
MNXR62676_i | 3-oxo-23,24-bisnorchol-4-en-22-oyl-CoA + an oxidized electron acceptor <=> 3-one-23,24-bisnorchol-1,4-dien-22-yl-CoA + AH2 | intracellular | 1.3.99.4 | MetaCyc_GH3Y_624_MONOMER or MetaCyc_GH3Y_880_MONOMER or MetaCyc_GH3Y_2953_MONOMER or MetaCyc_GH3Y_3039_MONOMER or MetaCyc_GH3Y_4249_MONOMER | -
MNXR63676_i | AH2 + benzoylsuccinyl-CoA <=> 2-carboxymethyl-3-hydroxyphenylpropionyl-CoA + an oxidized electron acceptor | intracellular | - | MetaCyc_GH3Y_1285_MONOMER | -
MNXR62096_i | cyclohexa-1,5-diene-1-carbonyl-CoA(4-) + AH2 <=> cyclohex-1-ene-1-carboxyl-CoA + an oxidized electron acceptor | intracellular | - | - | -
MNXR63946_i | H(+) + H2O + (Z)-3-aminoacrylate + an oxidized electron acceptor <=> AH2 + (Z)-3-aminoperacrylic acid | intracellular | - | - | -
MNXR63289_i | H(+) + 2-acetyllactate + an oxidized electron acceptor <=> CO(2) + butane-2,3-dione + AH2 | intracellular | - | - | -
MNXR62687_i | 3-oxo-24-ethyl-cholest-4,24-dien-26-oyl-CoA + AH2 <=> 3-oxo-24-ethyl-cholest-4-en-26-oyl-CoA + an oxidized electron acceptor | intracellular | 1.3.99.- | - | -
MNXR22363_i | 2 H(+) + 3-oxo-24-ethyl-cholest-4-en-26-oate + CoA + ATP <=> 3-oxo-24-ethyl-cholest-4-en-26-oyl-CoA + diphosphate(3-) + AMP | intracellular | 6.2.1.- | - | -
MNXR62670_i | 2 H(+) + 3-oxocholest-4-en-26-oate + CoA + ATP <=> diphosphate(3-) + AMP + 3-oxocholest-4-en-26-oyl-CoA | intracellular | 6.2.1.3 | MetaCyc_GH3Y_1912_MONOMER or MetaCyc_GH3Y_2610_MONOMER or MetaCyc_GH3Y_2622_MONOMER or MetaCyc_GH3Y_2672_MONOMER or MetaCyc_GH3Y_2951_MONOMER or MetaCyc_GH3Y_3347_MONOMER or MetaCyc_GH3Y_3523_MONOMER or MetaCyc_GH3Y_5076_MONOMER or MetaCyc_GH3Y_5077_MONOMER | -
MNXR62671_i | AH2 + 3-oxocholest-4,24-dien-26-oyl-CoA <=> 3-oxocholest-4-en-26-oyl-CoA + an oxidized electron acceptor | intracellular | 1.3.99.- | - | -
MNXR62678_i | 3-oxo-23,24-bisnorchol-4-en-22-oyl-CoA + an oxidized electron acceptor <=> 3-oxo-23,24-bisnorchol-4,17(20)-dien-22-oyl-CoA + AH2 | intracellular | 1.3.99.- | - | -
MNXR22339_i | 3-oxo-23,24-bisnorchol-4,17(20)-dien-22-oyl-CoA + H2O <=> 3-oxo-23,24-bisnorchol-4-en-17-ol-22-oyl-CoA | intracellular | 4.2.1.- | - | -
MNXR62679_i | androstenedione + propanoyl-CoA <=> 3-oxo-23,24-bisnorchol-4-en-17-ol-22-oyl-CoA | intracellular | 2.3.1.- | - | -
MNXR62673_i | 3-oxochol-4-en-24-oyl-CoA + an oxidized electron acceptor <=> 3-oxochol-4,22-dien-24-oyl-CoA + AH2 | intracellular | 1.3.99.- | - | -
MNXR22323_i | 3-oxochol-4,22-dien-24-oyl-CoA + H2O <=> 22-hydroxy-3-oxochol-4-en-24-oyl-CoA | intracellular | 4.2.1.- | - | -
MNXR22324_i | H(+) + NADH(2-) + 3,22-dioxochol-4-en-24-oyl-CoA <=> NAD(+) + 22-hydroxy-3-oxochol-4-en-24-oyl-CoA | intracellular | 1.1.1.35 | MetaCyc_GH3Y_1285_MONOMER or MetaCyc_GH3Y_1812_MONOMER or MetaCyc_GH3Y_2552_MONOMER or MetaCyc_GH3Y_3936_MONOMER | -
MNXR23804_i | H(+) + NADH(2-) + (3S)-3-isopropenyl-6-oxoheptanoate <=> (3S,6R)-6-hydroxy-3-isopropenylheptanoate + NAD(+) | intracellular | - | - | -
MNXR22908_i | H(+) + NADH(2-) + 2-methylbutanal <=> 2-methylbutan-1-ol + NAD(+) | intracellular | 1.1.1.1 | MetaCyc_GH3Y_705_MONOMER or MetaCyc_GH3Y_1614_MONOMER or MetaCyc_GH3Y_1943_MONOMER or MetaCyc_GH3Y_2646_MONOMER or MetaCyc_GH3Y_5214_MONOMER | -
MNXR20000_i | H(+) + NADH(2-) + 3-oxo-deoxycholyl-CoA <=> deoxycholoyl-CoA(4-) + NAD(+) | intracellular | - | - | -
deoxycholoyl-CoA hydrolase | H2O + deoxycholoyl-CoA(4-) <=> H(+) + CoA + deoxycholate | intracellular | 3.1.2.26 | - | -
MNXR20165_i | H(+) + NADH(2-) + 3-oxo-Δ4-deoxycholyl-CoA <=> 3-oxo-deoxycholyl-CoA + NAD(+) | intracellular | - | - | -
MNXR21032_i | H(+) + NADH(2-) + (5-hydroxyindol-3-yl)acetaldehyde <=> NAD(+) + 5-hydroxytryptophol | intracellular | 1.1.1.1 | MetaCyc_GH3Y_705_MONOMER or MetaCyc_GH3Y_1614_MONOMER or MetaCyc_GH3Y_1943_MONOMER or MetaCyc_GH3Y_2646_MONOMER or MetaCyc_GH3Y_5214_MONOMER | -
MNXR20166_i | H(+) + NADH(2-) + 3-oxo-Δ4,6-cholyl-CoA <=> 3-oxo-Δ4-deoxycholyl-CoA + NAD(+) | intracellular | - | - | -
MNXR20167_i | H(+) + NADH(2-) + 3-oxo-Δ4-cholyl-CoA <=> 3-oxo-cholyl-CoA + NAD(+) | intracellular | - | - | -
MNXR61889_i | H(+) + 3-oxo-cholyl-CoA + NADPH <=> choloyl-CoA + NADP(+) | intracellular | 1.1.1.- | MetaCyc_GH3Y_5096_MONOMER or MetaCyc_GH3Y_5233_MONOMER | -
MNXR61505_i | CoA + 3alpha,7alpha,12alpha-trihydroxy-24-oxo-5beta-cholestan-26-oyl-CoA(4-) <=> choloyl-CoA + propanoyl-CoA | intracellular | 2.3.1.176 | MetaCyc_GH3Y_3681_MONOMER | -
MNXR62080_i | H(+) + ADP + phosphate + (S)-methylmalonyl-CoA <=> ATP + bicarbonate + propanoyl-CoA | intracellular | 6.4.1.3 | MetaCyc_GH3Y_219_MONOMER or MetaCyc_GH3Y_2190_MONOMER or MetaCyc_GH3Y_4250_MONOMER | -
MNXR20175_i | H(+) + a carboxylated-biotinylated [BCCP dimer] + ADP + phosphate <=> ATP + bicarbonate + a biotinylated [BCCP dimer] | intracellular | 6.3.4.14 | MetaCyc_GH3Y_1671_MONOMER or MetaCyc_GH3Y_4255_MONOMER | -
MNXR61852_i | H(+) + ADP + phosphate + malonyl-CoA <=> acetyl-CoA(4-) + ATP + bicarbonate | intracellular | 6.4.1.2 | MetaCyc_GH3Y_4169_MONOMER or MetaCyc_GH3Y_2716_MONOMER | -
MNXR22361_i | H(+) + 3-oxo-24-(isopropanoyl)-cholest-4,24-dien-26-oyl-CoA + ADP + phosphate <=> 3-oxo-24-ethyl-cholest-4,24-dien-26-oyl-CoA + ATP + bicarbonate | intracellular | 6.4.1.- | - | -
Cyanate aminohydrolase | H(+) + 2 CO(2) + NH4(+) <=> 3 H(+) + isocyanic acid + bicarbonate | intracellular | 4.2.1.104 | MetaCyc_GH3Y_4538_MONOMER | -
MNXR61460_i | H(+) + NADH(2-) + bicarbonate + propanoyl-CoA <=> CoA + H2O + 2-methyl-3-oxopropanoate + NAD(+) | intracellular | 1.2.1.27 | MetaCyc_GH3Y_2521_MONOMER or MetaCyc_GH3Y_4417_MONOMER | -
MNXR22890_i | H(+) + NADH(2-) + isobutyraldehyde <=> isobutanol + NAD(+) | intracellular | 1.1.1.1 | MetaCyc_GH3Y_705_MONOMER or MetaCyc_GH3Y_1614_MONOMER or MetaCyc_GH3Y_1943_MONOMER or MetaCyc_GH3Y_2646_MONOMER or MetaCyc_GH3Y_5214_MONOMER | -
MNXR22689_i | H(+) + NADH(2-) + 3-indoleglycolaldehyde <=> NAD(+) + indole-3-glycol | intracellular | 1.1.1.1 | MetaCyc_GH3Y_705_MONOMER or MetaCyc_GH3Y_1614_MONOMER or MetaCyc_GH3Y_1943_MONOMER or MetaCyc_GH3Y_2646_MONOMER or MetaCyc_GH3Y_5214_MONOMER | -
3-Methylbutanol:NAD(P) oxidoreductase | H(+) + NADH(2-) + 3-methylbutanal <=> isoamylol + NAD(+) | intracellular | 1.1.1.1, 1.1.1.265 | MetaCyc_GH3Y_705_MONOMER or MetaCyc_GH3Y_1614_MONOMER or MetaCyc_GH3Y_1943_MONOMER or MetaCyc_GH3Y_2646_MONOMER or MetaCyc_GH3Y_5214_MONOMER | -
RXN66-478 | phytol + NAD(+) <=> phytenal: C20H38O + NADH(2-) + H(+) | intracellular | - | - | -
RXN-11081.c.metaexp.NAD_NADH | H(+) + NADH(2-) + trans,octacis-decaprenylphospho-beta-D-erythro-pentofuranosid-2-ulose <=> NAD(+) + trans,octacis-decaprenylphospho-beta-D-arabinofuranose | intracellular | 1.1.1.333 | MetaCyc_GH3Y_231_MONOMER | -
MNXR62295_i | mycobacterial arabinogalactan containing α(1->3) arabinofuran linkages + 31 trans,octacis-decaprenylphospho-beta-D-arabinofuranose <=> mycobacterial arabinogalactan containing extended α(1->3) arabinofuran linkages + 31 trans,octacis-decaprenyl phosphate | intracellular | - | - | -
MNXR62294_i | mycobacterial arabinogalactan containing α(1->3) and β(1->2) arabinofuran linkages + 6 trans,octacis-decaprenyl phosphate <=> mycobacterial arabinogalactan containing extended α(1->3) arabinofuran linkages + 6 trans,octacis-decaprenylphospho-beta-D-arabinofuranose | intracellular | - | MetaCyc_GH3Y_212_MONOMER | -
MNXR62293_i | mycobacterial arabinogalactan containing α(1->3) arabinofuran linkages + 3 trans,octacis-decaprenyl phosphate <=> mycobacterial arabinogalactan containing linear arabinofuran + 3 trans,octacis-decaprenylphospho-beta-D-arabinofuranose | intracellular | 2.4.2.47 | - | -
MNXR62288_i | 51 H(+) + mycobacterial arabinogalactan containing linear arabinofuran + 51 trans,octacis-decaprenyl phosphate <=> mycobacterial arabinogalactan primed with arabinofuran + 51 trans,octacis-decaprenylphospho-beta-D-arabinofuranose | intracellular | - | - | -
MNXR62292_i | 6 H(+) + mycobacterial arabinogalactan primed with arabinofuran + 3 trans,octacis-decaprenyl phosphate <=> [β-D-galactofuranosyl-(1→5)-β-D-galactofuranosyl-(1→6)]14-β-D-galactofuranosyl-(1→5)-β-D-galactofuranosyl-(1→4)--L-rhamnopyranosyl-(1→3)-N-acetyl-α-D-glucosaminyl-diphospho-trans,octacis-decaprenol + 3 trans,octacis-decaprenylphospho-beta-D-arabinofuranose | intracellular | 2.4.2.46 | - | -
MNXR62286_i | 28 H(+) + [β-D-galactofuranosyl-(1→5)-β-D-galactofuranosyl-(1→6)]14-β-D-galactofuranosyl-(1→5)-β-D-galactofuranosyl-(1→4)--L-rhamnopyranosyl-(1→3)-N-acetyl-α-D-glucosaminyl-diphospho-trans,octacis-decaprenol + 28 UDP <=> 28 UDP-alpha-D-galactofuranose + β-D-galactofuranosyl-(1→5)-β-D-galactofuranosyl-(1→4)-α-L-rhamnopyranosyl-(1→3)-N-acetyl-α-D-glucosaminyl-diphospho-trans,octacis-decaprenol | intracellular | 2.4.1.288 | MetaCyc_GH3Y_209_MONOMER | -
MNXR62285_i | H(+) + UDP + β-D-galactofuranosyl-(1→5)-β-D-galactofuranosyl-(1→4)-α-L-rhamnopyranosyl-(1→3)-N-acetyl-α-D-glucosaminyl-diphospho-trans,octacis-decaprenol <=> β-D-galactofuranosyl-(1→4)-α-L-rhamnopyranosyl-(1→3)-N-acetyl-α-D-glucosaminyl-diphospho-trans,octacis-decaprenol + UDP-alpha-D-galactofuranose | intracellular | 2.4.1.- | - | -
MNXR62284_i | H(+) + β-D-galactofuranosyl-(1→4)-α-L-rhamnopyranosyl-(1→3)-N-acetyl-α-D-glucosaminyl-diphospho-trans,octacis-decaprenol + UDP <=> α-L-rhamnopyranosyl-(1→3)-N-acetyl-α-D-glucosaminyl-diphospho-trans,octacis-decaprenol + UDP-alpha-D-galactofuranose | intracellular | 2.4.1.- | - | -
Secondary_alcohol:NAD+ oxidoreductase | H(+) + NADH(2-) + ketone <=> a secondary alcohol + NAD(+) | intracellular | 1.1.1.1, 1.1.1.- | MetaCyc_GH3Y_308_MONOMER or MetaCyc_GH3Y_2857_MONOMER or MetaCyc_GH3Y_705_MONOMER or MetaCyc_GH3Y_1614_MONOMER or MetaCyc_GH3Y_1943_MONOMER or MetaCyc_GH3Y_2646_MONOMER or MetaCyc_GH3Y_5214_MONOMER | -
MNXR22914_i | H(+) + NADH(2-) + 3-methylthiopropanal <=> 3-methylthiopropanol + NAD(+) | intracellular | 1.1.1.1 | MetaCyc_GH3Y_705_MONOMER or MetaCyc_GH3Y_1614_MONOMER or MetaCyc_GH3Y_1943_MONOMER or MetaCyc_GH3Y_2646_MONOMER or MetaCyc_GH3Y_5214_MONOMER | -
MNXR21100_i | H(+) + NADH(2-) + 3-methoxy-4-hydroxyphenylglycolaldehyde <=> 3-methoxy-4-hydroxyphenylglycol + NAD(+) | intracellular | 1.1.1.1 | MetaCyc_GH3Y_705_MONOMER or MetaCyc_GH3Y_1614_MONOMER or MetaCyc_GH3Y_1943_MONOMER or MetaCyc_GH3Y_2646_MONOMER or MetaCyc_GH3Y_5214_MONOMER | -
MNXR61444_i | H(+) + NADH(2-) + 3-oxo-fatty acyl-CoA(4-) <=> a (3S)-3-hydroxyacyl-CoA + NAD(+) | intracellular | 1.1.1.211, 1.1.1.35 | MetaCyc_GH3Y_1285_MONOMER or MetaCyc_GH3Y_1812_MONOMER or MetaCyc_GH3Y_2552_MONOMER or MetaCyc_GH3Y_3936_MONOMER | -
MNXR20609_i | a (3R)-3-hydroxyacyl-CoA <=> a (3S)-3-hydroxyacyl-CoA | intracellular | 5.1.2.3 | MetaCyc_GH3Y_981_MONOMER | -
MNXR20333_i | H2O + a trans-2-enoyl-CoA <=> a (3S)-3-hydroxyacyl-CoA | intracellular | 4.2.1.17, 4.2.1.74 | MetaCyc_GH3Y_148_MONOMER or MetaCyc_GH3Y_867_MONOMER or MetaCyc_GH3Y_967_MONOMER or MetaCyc_GH3Y_1060_MONOMER or MetaCyc_GH3Y_1581_MONOMER or MetaCyc_GH3Y_1582_MONOMER or MetaCyc_GH3Y_1583_MONOMER or MetaCyc_GH3Y_1585_MONOMER or MetaCyc_GH3Y_1811_MONOMER or MetaCyc_GH3Y_1818_MONOMER or MetaCyc_GH3Y_1849_MONOMER or MetaCyc_GH3Y_1898_MONOMER or MetaCyc_GH3Y_1939_MONOMER or MetaCyc_GH3Y_2551_MONOMER or MetaCyc_GH3Y_2558_MONOMER or MetaCyc_GH3Y_2601_MONOMER or MetaCyc_GH3Y_2609_MONOMER or MetaCyc_GH3Y_2641_MONOMER or MetaCyc_GH3Y_2740_MONOMER or MetaCyc_GH3Y_2835_MONOMER or MetaCyc_GH3Y_2950_MONOMER or MetaCyc_GH3Y_2954_MONOMER or MetaCyc_GH3Y_2982_MONOMER or MetaCyc_GH3Y_3524_MONOMER or MetaCyc_GH3Y_3942_MONOMER or MetaCyc_GH3Y_4718_MONOMER or MetaCyc_GH3Y_4960_MONOMER or MetaCyc_GH3Y_5085_MONOMER or MetaCyc_GH3Y_5087_MONOMER or MetaCyc_GH3Y_247_MONOMER or MetaCyc_GH3Y_610_MONOMER or MetaCyc_GH3Y_643_MONOMER or MetaCyc_GH3Y_670_MONOMER or MetaCyc_GH3Y_1028_MONOMER or MetaCyc_GH3Y_1087_MONOMER or MetaCyc_GH3Y_1195_MONOMER or MetaCyc_GH3Y_1196_MONOMER or MetaCyc_GH3Y_1283_MONOMER or MetaCyc_GH3Y_1590_MONOMER or MetaCyc_GH3Y_1678_MONOMER or MetaCyc_GH3Y_3307_MONOMER or MetaCyc_GH3Y_3574_MONOMER or MetaCyc_GH3Y_3689_MONOMER or MetaCyc_GH3Y_3904_MONOMER or MetaCyc_GH3Y_4497_MONOMER or MetaCyc_GH3Y_4499_MONOMER or MetaCyc_GH3Y_4534_MONOMER or MetaCyc_GH3Y_4694_MONOMER or MetaCyc_GH3Y_4951_MONOMER or MetaCyc_GH3Y_5086_MONOMER | -
L-Histidinol:NAD+ oxidoreductase | 3 H(+) + 2 NADH(2-) + L-histidine zwitterion <=> L-histidinol(1+) + H2O + 2 NAD(+) | intracellular | 1.1.1.23 | MetaCyc_GH3Y_3187_MONOMER | -
RXN66-479 | phytenal: C20H38O + NAD(+) + H2O <=> phytenate: C20H37O2 + NADH(2-) + 2 H(+) | intracellular | - | MetaCyc_GH3Y_4691_MONOMER or MetaCyc_GH3Y_5095_MONOMER or MetaCyc_GH3Y_5147_MONOMER | -
MNXR64144_i | H2O + fatty aldehyde + NAD(+) <=> 2 H(+) + NADH(2-) + a 2,3,4-saturated fatty acid | intracellular | 1.2.1.- | MetaCyc_GH3Y_4691_MONOMER or MetaCyc_GH3Y_5095_MONOMER or MetaCyc_GH3Y_5147_MONOMER | -
MNXR61858_i | diphosphate(3-) + AMP + a 2,3,4-saturated fatty acyl CoA <=> CoA + ATP + a 2,3,4-saturated fatty acid | intracellular | 6.2.1.3 | MetaCyc_GH3Y_1912_MONOMER or MetaCyc_GH3Y_2610_MONOMER or MetaCyc_GH3Y_2622_MONOMER or MetaCyc_GH3Y_2672_MONOMER or MetaCyc_GH3Y_2951_MONOMER or MetaCyc_GH3Y_3347_MONOMER or MetaCyc_GH3Y_3523_MONOMER or MetaCyc_GH3Y_5076_MONOMER or MetaCyc_GH3Y_5077_MONOMER | -
MNXR64197_i | H2O + a 2,3,4-saturated fatty acyl CoA <=> H(+) + CoA + a 2,3,4-saturated fatty acid | intracellular | 3.1.2.2 | - | -
MNXR23091_i | 2 H2O + L-1-piperideine-6-carboxylate + NAD(+) <=> H(+) + NADH(2-) + L-2-aminoadipate | intracellular | 1.2.1.- | - | -
MNXR24001_i | H2O + NAD(+) + 3-dimethylsulfoniopropionaldehyde <=> 2 H(+) + NADH(2-) + S,S-dimethyl-beta-propiothetin | intracellular | 1.2.1.3 | MetaCyc_GH3Y_713_MONOMER or MetaCyc_GH3Y_944_MONOMER or MetaCyc_GH3Y_2564_MONOMER or MetaCyc_GH3Y_4265_MONOMER or MetaCyc_GH3Y_4691_MONOMER or MetaCyc_GH3Y_5095_MONOMER or MetaCyc_GH3Y_5147_MONOMER | -
MNXR22555_i | H2O + D-glyceraldehyde 3-phosphate + NAD(+) <=> 2 H(+) + NADH(2-) + 3-phospho-D-glycerate | intracellular | 1.2.1.3 | MetaCyc_GH3Y_713_MONOMER or MetaCyc_GH3Y_944_MONOMER or MetaCyc_GH3Y_2564_MONOMER or MetaCyc_GH3Y_4265_MONOMER or MetaCyc_GH3Y_4691_MONOMER or MetaCyc_GH3Y_5095_MONOMER or MetaCyc_GH3Y_5147_MONOMER | -
MNXR58968_i | H(+) + 2-O-(alpha-D-glucopyranosyl)-3-O-phospho-D-glycerate + UDP <=> 3-phospho-D-glycerate + UDP-D-glucose(2-) | intracellular | 2.4.1.-, 2.4.1.266 | MetaCyc_GH3Y_1353_MONOMER | -
MNXR36657_i | H(+) + 2-O-(alpha-D-glucopyranosyl)-3-O-phospho-D-glycerate + ribonucleoside diphosphate <=> 3-phospho-D-glycerate + an NDP-α-D-glucose | intracellular | 2.4.1.266 | MetaCyc_GH3Y_1353_MONOMER | -
MNXR63367_i | a glucosylated glycogenin + UDP <=> a glucosylated glycogenin + UDP-D-glucose(2-) | intracellular | 2.4.1.11 | MetaCyc_GH3Y_1357_MONOMER | -
MNXR62414_i | 2 H(+) + NADH(2-) + (2-trans-6-trans)-farnesoate <=> (2E,6E)-farnesal + H2O + NAD(+) | intracellular | 1.2.1.3 | MetaCyc_GH3Y_4691_MONOMER or MetaCyc_GH3Y_5095_MONOMER or MetaCyc_GH3Y_5147_MONOMER | -
MNXR20704_i | H2O + octanal + NAD(+) <=> 2 H(+) + NADH(2-) + octanoate | intracellular | 1.2.1.3 | MetaCyc_GH3Y_1275_MONOMER or MetaCyc_GH3Y_1340_MONOMER or MetaCyc_GH3Y_1643_MONOMER or MetaCyc_GH3Y_1825_MONOMER or MetaCyc_GH3Y_1922_MONOMER or MetaCyc_GH3Y_2101_MONOMER or MetaCyc_GH3Y_2608_MONOMER or MetaCyc_GH3Y_2812_MONOMER or MetaCyc_GH3Y_3553_MONOMER or MetaCyc_GH3Y_3968_MONOMER or MetaCyc_GH3Y_4946_MONOMER or MetaCyc_GH3Y_5202_MONOMER or MetaCyc_GH3Y_4691_MONOMER or MetaCyc_GH3Y_5095_MONOMER or MetaCyc_GH3Y_5147_MONOMER | -
MNXR64148_i | H2O + fatty aldehyde + NAD(+) <=> 2 H(+) + NADH(2-) + a straight chain 2,3,4-saturated fatty acid | intracellular | 1.2.1.- | MetaCyc_GH3Y_713_MONOMER or MetaCyc_GH3Y_944_MONOMER or MetaCyc_GH3Y_2564_MONOMER or MetaCyc_GH3Y_4265_MONOMER | -
MNXR64149_i | diphosphate(3-) + AMP + a straight chain 2,3,4-saturated fatty acyl CoA <=> CoA + ATP + a straight chain 2,3,4-saturated fatty acid | intracellular | 6.2.1.- | MetaCyc_GH3Y_1912_MONOMER or MetaCyc_GH3Y_2610_MONOMER or MetaCyc_GH3Y_2622_MONOMER or MetaCyc_GH3Y_2672_MONOMER or MetaCyc_GH3Y_2951_MONOMER or MetaCyc_GH3Y_3347_MONOMER or MetaCyc_GH3Y_3523_MONOMER or MetaCyc_GH3Y_5076_MONOMER or MetaCyc_GH3Y_5077_MONOMER | -
androstan-3alpha,17beta-diol:NAD+ oxidoreductase | H(+) + NADH(2-) + 17beta-hydroxy-5alpha-androstan-3-one <=> androstane-3alpha,17beta-diol + NAD(+) | intracellular | 1.1.1.53 | MetaCyc_GH3Y_2509_MONOMER or MetaCyc_GH3Y_5136_MONOMER | -
MNXR37188_i | H(+) + NADH(2-) + keto-D-fructuronate <=> D-mannonate + NAD(+) | intracellular | 1.1.1.57 | MetaCyc_GH3Y_1054_MONOMER | -
MNXR62107_i | H2O + NAD(+) + a primary alcohol <=> H(+) + NADH(2-) + alkyl hydroperoxide | intracellular | 1.8.1.- | MetaCyc_GH3Y_2839_MONOMER or MetaCyc_GH3Y_2840_MONOMER | -
MNXR61450_i | [protein]-disulfide + H2O + a primary alcohol <=> alkyl hydroperoxide + 2 peptidyl-cysteine | intracellular | 1.11.1.15 | MetaCyc_GH3Y_3178_MONOMER | -
MNXR63926_i | thioredoxin + alkyl hydroperoxide <=> thioredoxin disulfide + H2O + a primary alcohol | intracellular | 1.11.1.15 | MetaCyc_GH3Y_2770_MONOMER or MetaCyc_GH3Y_3178_MONOMER | -
MNXR61891_i | acceptor beta-D-glucuronoside + H2O <=> a primary alcohol + D-glucuronate | intracellular | 3.2.1.31 | - | -
phosphate-monoester phosphohydrolase | a primary alcohol + phosphate <=> phosphate monoester (0) + H2O | intracellular | 3.1.3.1, 3.1.3.2 | MetaCyc_GH3Y_2211_MONOMER or MetaCyc_GH3Y_4162_MONOMER or MetaCyc_GH3Y_4287_MONOMER | -
Glycerophosphodiester glycerophosphohydrolase | H2O + glycerol 1-phosphodiester <=> H(+) + sn-glycerol 3-phosphate(2-) + a primary alcohol | intracellular | 3.1.4.46 | MetaCyc_GH3Y_185_MONOMER or MetaCyc_GH3Y_575_MONOMER | -
MNXR37148_i | halide + a primary alcohol <=> 1-haloalkanes + H2O | intracellular | 3.8.1.5 | MetaCyc_GH3Y_357_MONOMER or MetaCyc_GH3Y_2130_MONOMER | -
MNXR55516_i | Ubiquinone-8 + sn-glycerol 3-phosphate(2-) <=> ubiquinol-8 + glycerone phosphate | intracellular | 1.1.5.3, 1.1.99.5 | MetaCyc_GH3Y_2188_MONOMER or MetaCyc_GH3Y_4278_MONOMER | -
MNXR49865_i | glycerone phosphate + an electron-transfer-related quinol <=> an electron-transfer-related quinone + sn-glycerol 3-phosphate(2-) | intracellular | 1.1.5.3 | MetaCyc_GH3Y_2188_MONOMER or MetaCyc_GH3Y_4278_MONOMER | -
MNXR49244_i | pyruvate + an electron-transfer-related quinol <=> an electron-transfer-related quinone + (R)-lactate | intracellular | 1.1.5.- | - | -
(R)-2-hydroxy-acid:acceptor 2-oxidoreductase | pyruvate + AH2 <=> (R)-lactate + an oxidized electron acceptor | intracellular | 1.1.99.6 | MetaCyc_GH3Y_123_MONOMER or MetaCyc_GH3Y_349_MONOMER | -
MNXR62038_i | chloroacetaldehyde + AH2 <=> 2-chloroethanol + an oxidized electron acceptor | intracellular | 1.1.99.- | - | -
MNXR62455_i | AH2 + 3-(cyclohexa-1,3-dien-1-yl)-2-oxopropanoate <=> an oxidized electron acceptor + 3-[(1S)-cyclohex-3-en-1-yl)]-2-oxopropanoate | intracellular | - | - | -
MNXR62454_i | AH2 + prephenate <=> dehydroprephenate + an oxidized electron acceptor | intracellular | - | - | -
MNXR21674_i | H(+) + dehydroprephenate <=> CO(2) + H2O + 3-(cyclohexa-1,3-dien-1-yl)-2-oxopropanoate | intracellular | - | - | -
MNXR63795_i | H(+) + a decanoyl-[acp] + malonyl-CoA <=> CoA + CO(2) + a 3-oxo-dodecanoyl-[acp] | intracellular | 2.3.1.41 | MetaCyc_GH3Y_1650_MONOMER or MetaCyc_GH3Y_30_MONOMER or MetaCyc_GH3Y_217_MONOMER or MetaCyc_GH3Y_600_MONOMER or MetaCyc_GH3Y_644_MONOMER or MetaCyc_GH3Y_650_MONOMER or MetaCyc_GH3Y_971_MONOMER or MetaCyc_GH3Y_1150_MONOMER or MetaCyc_GH3Y_1186_MONOMER or MetaCyc_GH3Y_1328_MONOMER or MetaCyc_GH3Y_1343_MONOMER or MetaCyc_GH3Y_1351_MONOMER or MetaCyc_GH3Y_1592_MONOMER or MetaCyc_GH3Y_1600_MONOMER or MetaCyc_GH3Y_1759_MONOMER or MetaCyc_GH3Y_2192_MONOMER or MetaCyc_GH3Y_2547_MONOMER or MetaCyc_GH3Y_2777_MONOMER or MetaCyc_GH3Y_2874_MONOMER or MetaCyc_GH3Y_3000_MONOMER or MetaCyc_GH3Y_3089_MONOMER or MetaCyc_GH3Y_3349_MONOMER or MetaCyc_GH3Y_4592_MONOMER or MetaCyc_GH3Y_4612_MONOMER or MetaCyc_GH3Y_4891_MONOMER or MetaCyc_GH3Y_4961_MONOMER or MetaCyc_GH3Y_5018_MONOMER or MetaCyc_GH3Y_5098_MONOMER or MetaCyc_GH3Y_5190_MONOMER or MetaCyc_GH3Y_5220_MONOMER or MetaCyc_GH3Y_5256_MONOMER | -
MNXR37883_i | CO(2) + a 3-oxo-dodecanoyl-[acp] + holo-[acyl-carrier protein] <=> a decanoyl-[acp] + a malonyl-[acp] | intracellular | 2.3.1.41 | - | -
MNXR23951_i | H(+) + NADH(2-) + a trans-Δ2-decenoyl-[acp] <=> a decanoyl-[acp] + NAD(+) | intracellular | 1.3.1.9 | - | -
MNXR23872_i | H(+) + NADPH + a trans-Δ2-decenoyl-[acp] <=> NADP(+) + a decanoyl-[acp] | intracellular | 1.3.1.39 | MetaCyc_GH3Y_30_MONOMER or MetaCyc_GH3Y_217_MONOMER or MetaCyc_GH3Y_600_MONOMER or MetaCyc_GH3Y_644_MONOMER or MetaCyc_GH3Y_650_MONOMER or MetaCyc_GH3Y_971_MONOMER or MetaCyc_GH3Y_1150_MONOMER or MetaCyc_GH3Y_1186_MONOMER or MetaCyc_GH3Y_1328_MONOMER or MetaCyc_GH3Y_1343_MONOMER or MetaCyc_GH3Y_1351_MONOMER or MetaCyc_GH3Y_1592_MONOMER or MetaCyc_GH3Y_1600_MONOMER or MetaCyc_GH3Y_1759_MONOMER or MetaCyc_GH3Y_2547_MONOMER or MetaCyc_GH3Y_2777_MONOMER or MetaCyc_GH3Y_2874_MONOMER or MetaCyc_GH3Y_3000_MONOMER or MetaCyc_GH3Y_3089_MONOMER or MetaCyc_GH3Y_3349_MONOMER or MetaCyc_GH3Y_4592_MONOMER or MetaCyc_GH3Y_4891_MONOMER or MetaCyc_GH3Y_4961_MONOMER or MetaCyc_GH3Y_5018_MONOMER or MetaCyc_GH3Y_5098_MONOMER or MetaCyc_GH3Y_5190_MONOMER or MetaCyc_GH3Y_5220_MONOMER or MetaCyc_GH3Y_5256_MONOMER | -
MNXR23866_i | H(+) + NADPH + a trans hex-2-enoyl-[acp] <=> NADP(+) + a hexanoyl-[acp] | intracellular | 1.3.1.39 | MetaCyc_GH3Y_1650_MONOMER | -
MNXR23949_i | H(+) + NADH(2-) + a trans hex-2-enoyl-[acp] <=> a hexanoyl-[acp] + NAD(+) | intracellular | 1.3.1.9 | - | -
MNXR22320_i | H(+) + NADH(2-) + 3,24-dioxocholest-4-en-26-oyl-CoA <=> NAD(+) + 24-hydroxy-3-oxocholest-4-en-26-oyl-CoA | intracellular | 1.1.1.35 | MetaCyc_GH3Y_1285_MONOMER or MetaCyc_GH3Y_1812_MONOMER or MetaCyc_GH3Y_2552_MONOMER or MetaCyc_GH3Y_3936_MONOMER | -
MNXR22319_i | H2O + 3-oxocholest-4,24-dien-26-oyl-CoA <=> 24-hydroxy-3-oxocholest-4-en-26-oyl-CoA | intracellular | 4.2.1.- | - | -
MNXR22345_i | H(+) + NADH(2-) + 3-[(3aS,4S,5R,7aS)-5-hydroxy-7a-methyl-1-oxo-octahydro-1H-inden-4-yl]-3-oxopropanoyl-CoA <=> NAD(+) + 3-[(3aS,4S,5R,7aS)-5-hydroxy-7a-methyl-1-oxo-octahydro-1H-inden-4-yl]-3-hydroxypropanoyl-CoA | intracellular | 1.1.1.35 | MetaCyc_GH3Y_1285_MONOMER or MetaCyc_GH3Y_1812_MONOMER or MetaCyc_GH3Y_2552_MONOMER or MetaCyc_GH3Y_3936_MONOMER | -
MNXR22344_i | H2O + (2E)-3-[(3aS,4S,5R,7aS)-5-hydroxy-7a-methyl-1-oxo-octahydro-1H-inden-4-yl]prop-2-enoyl-CoA <=> 3-[(3aS,4S,5R,7aS)-5-hydroxy-7a-methyl-1-oxo-octahydro-1H-inden-4-yl]-3-hydroxypropanoyl-CoA | intracellular | 4.2.1.- | - | -
MNXR62610_i | H(+) + NADH(2-) + 3-oxodecanoyl-CoA <=> (S)-3-hydroxydecanoyl-CoA + NAD(+) | intracellular | 1.1.1.35 | MetaCyc_GH3Y_1285_MONOMER | -
MNXR62629_i | H(+) + NADH(2-) + 3-oxohexanoyl-CoA <=> (S)-3-hydroxyhexanoyl-CoA + NAD(+) | intracellular | 1.1.1.35 | MetaCyc_GH3Y_1285_MONOMER | -
MNXR21331_i | H(+) + NADH(2-) + 4-hydroxybenzoyl-acetyl-CoA <=> 3-(4-hydroxyphenyl)-3-hydroxy-propionyl-CoA + NAD(+) | intracellular | 1.1.1.35 | MetaCyc_GH3Y_1285_MONOMER or MetaCyc_GH3Y_1812_MONOMER or MetaCyc_GH3Y_2552_MONOMER or MetaCyc_GH3Y_3936_MONOMER | -
MNXR21330_i | H2O + 4-coumaroyl-CoA <=> 3-(4-hydroxyphenyl)-3-hydroxy-propionyl-CoA | intracellular | 4.2.1.17 | MetaCyc_GH3Y_148_MONOMER or MetaCyc_GH3Y_867_MONOMER or MetaCyc_GH3Y_967_MONOMER or MetaCyc_GH3Y_1060_MONOMER or MetaCyc_GH3Y_1581_MONOMER or MetaCyc_GH3Y_1582_MONOMER or MetaCyc_GH3Y_1583_MONOMER or MetaCyc_GH3Y_1585_MONOMER or MetaCyc_GH3Y_1811_MONOMER or MetaCyc_GH3Y_1818_MONOMER or MetaCyc_GH3Y_1849_MONOMER or MetaCyc_GH3Y_1898_MONOMER or MetaCyc_GH3Y_1939_MONOMER or MetaCyc_GH3Y_2551_MONOMER or MetaCyc_GH3Y_2558_MONOMER or MetaCyc_GH3Y_2601_MONOMER or MetaCyc_GH3Y_2609_MONOMER or MetaCyc_GH3Y_2641_MONOMER or MetaCyc_GH3Y_2740_MONOMER or MetaCyc_GH3Y_2835_MONOMER or MetaCyc_GH3Y_2950_MONOMER or MetaCyc_GH3Y_2954_MONOMER or MetaCyc_GH3Y_2982_MONOMER or MetaCyc_GH3Y_3524_MONOMER or MetaCyc_GH3Y_3942_MONOMER or MetaCyc_GH3Y_4718_MONOMER or MetaCyc_GH3Y_4960_MONOMER or MetaCyc_GH3Y_5085_MONOMER or MetaCyc_GH3Y_5087_MONOMER or MetaCyc_GH3Y_247_MONOMER or MetaCyc_GH3Y_610_MONOMER or MetaCyc_GH3Y_643_MONOMER or MetaCyc_GH3Y_670_MONOMER or MetaCyc_GH3Y_1028_MONOMER or MetaCyc_GH3Y_1087_MONOMER or MetaCyc_GH3Y_1195_MONOMER or MetaCyc_GH3Y_1196_MONOMER or MetaCyc_GH3Y_1283_MONOMER or MetaCyc_GH3Y_1590_MONOMER or MetaCyc_GH3Y_1678_MONOMER or MetaCyc_GH3Y_3307_MONOMER or MetaCyc_GH3Y_3574_MONOMER or MetaCyc_GH3Y_3689_MONOMER or MetaCyc_GH3Y_3904_MONOMER or MetaCyc_GH3Y_4497_MONOMER or MetaCyc_GH3Y_4499_MONOMER or MetaCyc_GH3Y_4534_MONOMER or MetaCyc_GH3Y_4694_MONOMER or MetaCyc_GH3Y_4951_MONOMER or MetaCyc_GH3Y_5086_MONOMER | -